Pathway: Microbial metabolism in diverse environments - Lynx rufus (bobcat) (part 1 of 2)
KEGG pathway lruf01120
Organism: Lynx rufus (bobcat) (Eukaryotes > Animals > Mammals > Carnivora)
Projected from a reference pathway through KEGG orthologs, so not all of it need apply to this organism.
Class: Pathway map

Pentose phosphate pathway, oxidative phase, glucose-6P => ribulose-5P (module M00006, complete in this genome)
1) beta-D-Glucose 6-phosphate <=> D-Glucono-1,5-lactone 6-phosphate. beta-D-Glucose 6-phosphate + NADP+ <=> D-Glucono-1,5-lactone 6-phosphate + NADPH + H+ (R02736, EC 1.1.1.363, 1.1.1.49). Catalysed by glucose-6-phosphate 1-dehydrogenase: G6PD (124525845). Alternatively: beta-D-Glucose 6-phosphate + NAD+ <=> D-Glucono-1,5-lactone 6-phosphate + NADH + H+ (R10907, EC 1.1.1.363). Catalysed by glucose-6-phosphate 1-dehydrogenase: G6PD.
2) D-Glucono-1,5-lactone 6-phosphate <=> 6-Phospho-D-gluconate. D-Glucono-1,5-lactone 6-phosphate + H2O <=> 6-Phospho-D-gluconate (R02035, EC 3.1.1.31). Catalysed by 6-phosphogluconolactonase: PGLS (124524029).
3) 6-Phospho-D-gluconate <=> D-Ribulose 5-phosphate. 6-Phospho-D-gluconate + NADP+ <=> D-Ribulose 5-phosphate + CO2 + NADPH + H+ (R01528, EC 1.1.1.44). Catalysed by 6-phosphogluconate dehydrogenase: PGD (124514809). Alternatively: 6-Phospho-D-gluconate + NAD+ <=> D-Ribulose 5-phosphate + CO2 + NADH + H+ (R10221, EC 1.1.1.343). Catalysed by 6-phosphogluconate dehydrogenase: PGD.

Pentose phosphate pathway, non-oxidative phase, fructose-6P => ribose-5P (module M00007, complete in this genome)
1) D-Fructose 6-phosphate + D-Glyceraldehyde 3-phosphate <=> D-Erythrose 4-phosphate + D-Xylulose 5-phosphate. Reaction R01067. No gene is listed for this step.
2) D-Erythrose 4-phosphate + D-Fructose 6-phosphate <=> Sedoheptulose 7-phosphate + D-Glyceraldehyde 3-phosphate. Sedoheptulose 7-phosphate + D-Glyceraldehyde 3-phosphate <=> D-Erythrose 4-phosphate + D-Fructose 6-phosphate (R08575, EC 2.2.1.2). Catalysed by transaldolase: TALDO1 (124527521).
3) Sedoheptulose 7-phosphate + D-Glyceraldehyde 3-phosphate <=> D-Ribose 5-phosphate + D-Xylulose 5-phosphate. Reaction R01641. No gene is listed for this step.
4) D-Xylulose 5-phosphate <=> D-Ribulose 5-phosphate. D-Ribulose 5-phosphate <=> D-Xylulose 5-phosphate (R01529, EC 5.1.3.1). Catalysed by ribulose-phosphate 3-epimerase: RPE (124516256).
5) D-Ribulose 5-phosphate <=> D-Ribose 5-phosphate. D-Ribose 5-phosphate <=> D-Ribulose 5-phosphate (R01056, EC 5.3.1.6). Catalysed by ribose 5-phosphate isomerase A: RPIA (124503105).

Pentose phosphate pathway (Pentose phosphate cycle) (module M00004, partly present)
1) beta-D-Glucose 6-phosphate <=> D-Glucono-1,5-lactone 6-phosphate. Reaction R02736 (G6PD), as in step 1 of module M00006. Alternatively: Reaction R10907 (G6PD), as in step 1 of module M00006.
2) D-Glucono-1,5-lactone 6-phosphate <=> 6-Phospho-D-gluconate. Reaction R02035 (PGLS), as in step 2 of module M00006.
3) 6-Phospho-D-gluconate <=> D-Ribulose 5-phosphate. Reaction R01528 (PGD), as in step 3 of module M00006. Alternatively: Reaction R10221 (PGD), as in step 3 of module M00006.
4) D-Ribulose 5-phosphate <=> D-Xylulose 5-phosphate. Reaction R01529 (RPE), as in step 4 of module M00007.
5) From the product of step 3: D-Ribulose 5-phosphate <=> D-Ribose 5-phosphate. Reaction R01056 (RPIA), as in step 5 of module M00007.
6) D-Ribose 5-phosphate + D-Xylulose 5-phosphate <=> Sedoheptulose 7-phosphate + D-Glyceraldehyde 3-phosphate. Reaction R01641. No gene is listed for this step.
7) Sedoheptulose 7-phosphate + D-Glyceraldehyde 3-phosphate <=> D-Erythrose 4-phosphate + D-Fructose 6-phosphate. Reaction R08575 (TALDO1), as in step 2 of module M00007.
8) D-Erythrose 4-phosphate + D-Xylulose 5-phosphate <=> D-Fructose 6-phosphate + D-Glyceraldehyde 3-phosphate. Reaction R01067. No gene is listed for this step.
9) D-Fructose 6-phosphate <=> alpha-D-Glucose 6-phosphate. alpha-D-Glucose 6-phosphate <=> D-Fructose 6-phosphate (R13199, EC 5.3.1.9). Catalysed by glucose-6-phosphate isomerase: GPI (124511256).
10) alpha-D-Glucose 6-phosphate <=> beta-D-Glucose 6-phosphate (R02739, EC 5.3.1.9). Catalysed by glucose-6-phosphate isomerase: GPI.

Reductive pentose phosphate cycle (Calvin cycle) (module M00165, partly present)
1) CO2 + D-Ribulose 1,5-bisphosphate <=> 3-Phospho-D-glycerate. Reaction R00024. No gene is listed for this step.
2) 3-Phospho-D-glycerate <=> 3-Phospho-D-glyceroyl phosphate. ATP + 3-Phospho-D-glycerate <=> ADP + 3-Phospho-D-glyceroyl phosphate (R01512, EC 2.7.2.3). Catalysed by phosphoglycerate kinase: PGK1 (124509551), PGK2 (124527984).
3) 3-Phospho-D-glyceroyl phosphate <=> D-Glyceraldehyde 3-phosphate. D-Glyceraldehyde 3-phosphate + Orthophosphate + NAD+ <=> 3-Phospho-D-glyceroyl phosphate + NADH + H+ (R01061, EC 1.2.1.12). Catalysed by glyceraldehyde 3-phosphate dehydrogenase (phosphorylating): GAPDH (124501586), 124512036, 124526662.
4) D-Glyceraldehyde 3-phosphate <=> Glycerone phosphate (R01015, EC 5.3.1.1). Catalysed by triosephosphate isomerase (TIM): TPI1 (124501668).
5) D-Glyceraldehyde 3-phosphate + Glycerone phosphate <=> D-Fructose 1,6-bisphosphate. D-Fructose 1,6-bisphosphate <=> Glycerone phosphate + D-Glyceraldehyde 3-phosphate (R01068, EC 4.1.2.13). Catalysed by fructose-bisphosphate aldolase, class I: ALDOB (124502441), ALDOC (124513039), ALDOA (124517737).
6) D-Fructose 1,6-bisphosphate <=> D-Fructose 6-phosphate. D-Fructose 1,6-bisphosphate + H2O <=> D-Fructose 6-phosphate + Orthophosphate (R00762, EC 3.1.3.11). Catalysed by fructose-1,6-bisphosphatase I: FBP2 (124525433), FBP1 (124525442).
7) D-Fructose 6-phosphate + D-Glyceraldehyde 3-phosphate <=> D-Erythrose 4-phosphate + D-Xylulose 5-phosphate. Reaction R01067. No gene is listed for this step.
8) D-Erythrose 4-phosphate + Glycerone phosphate <=> Sedoheptulose 1,7-bisphosphate. Sedoheptulose 1,7-bisphosphate <=> Glycerone phosphate + D-Erythrose 4-phosphate (R01829, EC 4.1.2.13). Catalysed by fructose-bisphosphate aldolase, class I: ALDOB, ALDOC, ALDOA.
9) From the product of step 7: D-Erythrose 4-phosphate + D-Fructose 6-phosphate <=> Sedoheptulose 7-phosphate + D-Glyceraldehyde 3-phosphate. Reaction R08575 (TALDO1), as in step 2 of module M00007.
10) From the product of step 8: Sedoheptulose 1,7-bisphosphate <=> Sedoheptulose 7-phosphate. Reaction R01845. No gene is listed for this step.
11) Sedoheptulose 7-phosphate + D-Glyceraldehyde 3-phosphate <=> D-Ribose 5-phosphate + D-Xylulose 5-phosphate. Reaction R01641. No gene is listed for this step.
12) D-Ribose 5-phosphate <=> D-Ribulose 5-phosphate. Reaction R01056 (RPIA), as in step 5 of module M00007.
13) From the product of step 11: D-Xylulose 5-phosphate <=> D-Ribulose 5-phosphate. Reaction R01529 (RPE), as in step 4 of module M00007.
14) D-Ribulose 5-phosphate <=> D-Ribulose 1,5-bisphosphate. Reaction R01523. No gene is listed for this step.

Further reactions
  Acetyl-CoA <=> Malonyl-CoA. ATP + Acetyl-CoA + HCO3- <=> ADP + Orthophosphate + Malonyl-CoA (R00742, EC 6.4.1.2). Catalysed by acetyl-CoA carboxylase / biotin carboxylase 2: ACACB (124518440); acetyl-CoA carboxylase / biotin carboxylase 1: ACACA (124513125).
  3-Hydroxypropionyl-CoA <=> Propenoyl-CoA. 3-Hydroxypropionyl-CoA <=> Propenoyl-CoA + H2O (R03045, EC 4.2.1.17). Catalysed by enoyl-CoA hydratase: ECHS1 (124507259); enoyl-CoA hydratase / 3-hydroxyacyl-CoA dehydrogenase / 3,2-trans-enoyl-CoA isomerase: EHHADH (124526811); enoyl-CoA hydratase / long-chain 3-hydroxyacyl-CoA dehydrogenase: HADHA (124503524).
  Propanoyl-CoA <=> (S)-Methylmalonyl-CoA. ATP + Propanoyl-CoA + HCO3- <=> ADP + Orthophosphate + (S)-Methylmalonyl-CoA (R01859, EC 6.4.1.3). Catalysed by propionyl-CoA carboxylase alpha subunit: PCCA (124513470); propionyl-CoA carboxylase beta subunit: PCCB (124526633).
  (S)-Methylmalonyl-CoA <=> (R)-Methylmalonyl-CoA. (R)-Methylmalonyl-CoA <=> (S)-Methylmalonyl-CoA (R02765, EC 5.1.99.1). Catalysed by methylmalonyl-CoA/ethylmalonyl-CoA epimerase: MCEE (124517343).
  (R)-Methylmalonyl-CoA <=> Succinyl-CoA (R00833, EC 5.4.99.2). Catalysed by methylmalonyl-CoA mutase: MMUT (124528720).
  Succinate <=> Fumarate. Quinone + Succinate <=> Hydroquinone + Fumarate (R02164, EC 1.3.5.1). Catalysed by succinate dehydrogenase (ubiquinone) flavoprotein subunit: SDHA (124522872); succinate dehydrogenase (ubiquinone) iron-sulfur subunit: SDHB (124514664); succinate dehydrogenase (ubiquinone) cytochrome b560 subunit: SDHC (124521884); succinate dehydrogenase (ubiquinone) membrane anchor subunit: SDHD (124504884).
  Fumarate <=> (S)-Malate. (S)-Malate <=> Fumarate + H2O (R01082, EC 4.2.1.2). Catalysed by fumarate hydratase, class II: FH (124510262).
  Crotonoyl-CoA <=> (S)-3-Hydroxybutanoyl-CoA. (S)-3-Hydroxybutanoyl-CoA <=> Crotonoyl-CoA + H2O (R03026, EC 4.2.1.17). Catalysed by enoyl-CoA hydratase: ECHS1; enoyl-CoA hydratase / 3-hydroxyacyl-CoA dehydrogenase / 3,2-trans-enoyl-CoA isomerase: EHHADH; enoyl-CoA hydratase / long-chain 3-hydroxyacyl-CoA dehydrogenase: HADHA.
  (S)-3-Hydroxybutanoyl-CoA <=> Acetoacetyl-CoA. (S)-3-Hydroxybutanoyl-CoA + NAD+ <=> Acetoacetyl-CoA + NADH + H+ (R01975, EC 1.1.1.35). Catalysed by 3-hydroxyacyl-CoA dehydrogenase: HADH (124520906); enoyl-CoA hydratase / 3-hydroxyacyl-CoA dehydrogenase / 3,2-trans-enoyl-CoA isomerase: EHHADH.
  Acetoacetyl-CoA <=> Acetyl-CoA. 2 Acetyl-CoA <=> CoA + Acetoacetyl-CoA (R00238, EC 2.3.1.9). Catalysed by acetyl-CoA C-acetyltransferase: ACAT1 (124505418), ACAT2 (124528543).
  Pyruvate <=> Oxaloacetate. ATP + Pyruvate + HCO3- <=> ADP + Orthophosphate + Oxaloacetate (R00344, EC 6.4.1.1). Catalysed by pyruvate carboxylase: PC (124505232).
  Oxaloacetate <=> (S)-Malate. (S)-Malate + NAD+ <=> Oxaloacetate + NADH + H+ (R00342, EC 1.1.1.37). Catalysed by malate dehydrogenase: MDH1 (124503709); malate dehydrogenase: MDH2 (124519253).
  2-Oxoglutarate <=> Isocitrate. Isocitrate + NADP+ <=> 2-Oxoglutarate + CO2 + NADPH + H+ (R00267, EC 1.1.1.42). Catalysed by isocitrate dehydrogenase: IDH1 (124515930), IDH2 (124517345).
  Isocitrate <=> cis-Aconitate. Isocitrate <=> cis-Aconitate + H2O (R01900, EC 4.2.1.3). Catalysed by aconitate hydratase: ACO1 (124501229), ACO2 (124501265).
  cis-Aconitate <=> Citrate. Citrate <=> cis-Aconitate + H2O (R01325, EC 4.2.1.3). Catalysed by aconitate hydratase: ACO1, ACO2.
  Citrate <=> Acetyl-CoA. ATP + Citrate + CoA <=> ADP + Orthophosphate + Acetyl-CoA + Oxaloacetate (R00352, EC 2.3.3.8). Catalysed by ATP citrate (pro-S)-lyase: ACLY (124522140).
  (2S)-Ethylmalonyl-CoA <=> (2R)-Ethylmalonyl-CoA (R09979, EC 5.1.99.1). Catalysed by methylmalonyl-CoA/ethylmalonyl-CoA epimerase: MCEE.
  Oxaloacetate + Acetyl-CoA <=> Citrate. Citrate + CoA <=> Acetyl-CoA + H2O + Oxaloacetate (R00351, EC 2.3.3.1). Catalysed by citrate synthase: CS (124501014).
  Isocitrate <=> Oxalosuccinate. Isocitrate + NADP+ <=> Oxalosuccinate + NADPH + H+ (R01899, EC 1.1.1.42). Catalysed by isocitrate dehydrogenase: IDH1, IDH2.
  Oxalosuccinate <=> 2-Oxoglutarate. Oxalosuccinate <=> 2-Oxoglutarate + CO2 (R00268, EC 1.1.1.42). Catalysed by isocitrate dehydrogenase: IDH1, IDH2.
  2-Oxoglutarate <=> L-Glutamate. L-Glutamate + NADP+ + H2O <=> 2-Oxoglutarate + Ammonia + NADPH + H+ (R00248, EC 1.4.1.3). Catalysed by glutamate dehydrogenase (NAD(P)+): GLUD1 (124506950).
  Glutaryl-CoA <=> Crotonoyl-CoA. Glutaryl-CoA + Electron-transferring flavoprotein <=> Crotonoyl-CoA + Reduced electron-transferring flavoprotein + CO2 (R02488, EC 1.3.8.6). Catalysed by glutaryl-CoA dehydrogenase: GCDH (124523714).
  L-2-Aminoadipate <=> 2-Oxoadipate. L-2-Aminoadipate + 2-Oxoglutarate <=> 2-Oxoadipate + L-Glutamate (R01939, EC 2.6.1.39). Catalysed by kynurenine/2-aminoadipate aminotransferase: AADAT (124520078).
  Glycine <=> L-Serine. 5,10-Methylenetetrahydrofolate + Glycine + H2O <=> Tetrahydrofolate + L-Serine (R00945, EC 2.1.2.1). Catalysed by glycine hydroxymethyltransferase: SHMT2 (124502327), SHMT1 (124519587).
  L-Serine <=> Hydroxypyruvate. L-Serine + Glyoxylate <=> Hydroxypyruvate + Glycine (R00588, EC 2.6.1.45). Catalysed by alanine-glyoxylate transaminase / serine-glyoxylate transaminase / serine-pyruvate transaminase: AGXT (124514519).
  Hydroxypyruvate <=> D-Glycerate. D-Glycerate + NAD+ <=> Hydroxypyruvate + NADH + H+ (R01388, EC 1.1.1.81). Catalysed by glyoxylate/hydroxypyruvate reductase: GRHPR (124501959).
  D-Glycerate <=> 2-Phospho-D-glycerate. D-Glycerate + ATP <=> 2-Phospho-D-glycerate + ADP (R08572, EC 2.7.1.165). Catalysed by glycerate 2-kinase: GLYCTK (124524245).
  2-Phospho-D-glycerate <=> Phosphoenolpyruvate. 2-Phospho-D-glycerate <=> Phosphoenolpyruvate + H2O (R00658, EC 4.2.1.11). Catalysed by enolase 1/2/3: ENO2 (124501669), ENO1 (124515429), ENO3 (124519715).
  5-Carboxy-2-pentenoyl-CoA <=> (3S)-3-Hydroxyadipyl-CoA. 5-Carboxy-2-pentenoyl-CoA + H2O <=> (3S)-3-Hydroxyadipyl-CoA (R06942, EC 4.2.1.17). Catalysed by enoyl-CoA hydratase: ECHS1; enoyl-CoA hydratase / 3-hydroxyacyl-CoA dehydrogenase / 3,2-trans-enoyl-CoA isomerase: EHHADH; enoyl-CoA hydratase / long-chain 3-hydroxyacyl-CoA dehydrogenase: HADHA.
  (3S)-3-Hydroxyadipyl-CoA <=> 3-Oxoadipyl-CoA. (3S)-3-Hydroxyadipyl-CoA + NAD+ <=> 3-Oxoadipyl-CoA + NADH + H+ (R06941, EC 1.1.1.35). Catalysed by 3-hydroxyacyl-CoA dehydrogenase: HADH; enoyl-CoA hydratase / 3-hydroxyacyl-CoA dehydrogenase / 3,2-trans-enoyl-CoA isomerase: EHHADH.
  Oxaloacetate <=> L-Aspartate. L-Aspartate + 2-Oxoglutarate <=> Oxaloacetate + L-Glutamate (R00355, EC 2.6.1.1). Catalysed by aspartate aminotransferase, cytoplasmic: GOT1 (124507047), GOT1L1 (124520023); aspartate aminotransferase, mitochondrial: GOT2 (124511357).
  Pyruvate <=> L-Alanine. L-Alanine + 2-Oxoglutarate <=> Pyruvate + L-Glutamate (R00258, EC 2.6.1.2). Catalysed by alanine transaminase: GPT (124507904), GPT2 (124511287).
  Acetate <=> Acetyl-CoA. ATP + Acetate + CoA <=> AMP + Diphosphate + Acetyl-CoA (R00235, EC 6.2.1.1). Catalysed by acetyl-CoA synthetase: ACSS1 (124503225), ACSS2 (124504337).
  Formate + Tetrahydrofolate <=> 10-Formyltetrahydrofolate. Tetrahydrofolate + Formate + ATP <=> ADP + Orthophosphate + 10-Formyltetrahydrofolate (R00943, EC 6.3.4.3). Catalysed by methylenetetrahydrofolate dehydrogenase (NADP+) / methenyltetrahydrofolate cyclohydrolase / formyltetrahydrofolate synthetase: MTHFD1 (124512125).
  10-Formyltetrahydrofolate <=> 5,10-Methenyltetrahydrofolate. 5,10-Methenyltetrahydrofolate + H2O <=> 10-Formyltetrahydrofolate + H+ (R01655, EC 3.5.4.9). Catalysed by methylenetetrahydrofolate dehydrogenase (NADP+) / methenyltetrahydrofolate cyclohydrolase / formyltetrahydrofolate synthetase: MTHFD1.
  5,10-Methenyltetrahydrofolate <=> 5,10-Methylenetetrahydrofolate. 5,10-Methylenetetrahydrofolate + NADP+ <=> 5,10-Methenyltetrahydrofolate + NADPH (R01220, EC 1.5.1.5). Catalysed by methylenetetrahydrofolate dehydrogenase (NADP+) / methenyltetrahydrofolate cyclohydrolase / formyltetrahydrofolate synthetase: MTHFD1.
  (2R)-3-Sulfolactate <=> 3-Sulfopyruvate. (2R)-3-Sulfolactate + NAD+ <=> 3-Sulfopyruvate + NADH + H+ (R07136, EC 1.1.1.37). Catalysed by malate dehydrogenase: MDH1; malate dehydrogenase: MDH2.
  3-Oxopropanoate <=> Acetyl-CoA. 3-Oxopropanoate + CoA + NAD+ <=> Acetyl-CoA + CO2 + NADH + H+ (R00705, EC 1.2.1.18, 1.2.1.27). Catalysed by malonate-semialdehyde dehydrogenase (acetylating) / methylmalonate-semialdehyde dehydrogenase: ALDH6A1 (124512040).
  3-Oxopropanoate <=> Acetyl-CoA. 3-Oxopropanoate + CoA + NADP+ <=> Acetyl-CoA + CO2 + NADPH + H+ (R00706, EC 1.2.1.18). Catalysed by malonate-semialdehyde dehydrogenase (acetylating) / methylmalonate-semialdehyde dehydrogenase: ALDH6A1.
  Glycerone <=> Glycerone phosphate. ATP + Glycerone <=> ADP + Glycerone phosphate (R01011, EC 2.7.1.29). Catalysed by triose/dihydroxyacetone kinase / FAD-AMP lyase (cyclizing): TKFC (124504693).
  D-Fructose 6-phosphate <=> D-Fructose 1,6-bisphosphate. ATP + D-Fructose 6-phosphate <=> ADP + D-Fructose 1,6-bisphosphate (R00756, EC 2.7.1.11). Catalysed by 6-phosphofructokinase 1: PFKM (124501338), PFKP (124502465), PFKL (124526236).
  (S)-Malate <=> Pyruvate + CO2. (S)-Malate + NADP+ <=> Pyruvate + CO2 + NADPH + H+ (R00216, EC 1.1.1.40). Catalysed by malate dehydrogenase (oxaloacetate-decarboxylating)(NADP+): ME3 (124505489), ME1 (124528697).
  Acetaldehyde <=> Acetate. Acetaldehyde + NAD+ + H2O <=> Acetate + NADH + H+ (R00710, EC 1.2.1.3). Catalysed by aldehyde dehydrogenase (NAD+): ALDH16A1 (124510915), ALDH2 (124518253), ALDH3A2 (124519553), ALDH1B1 (124526181); aldehyde dehydrogenase family 9 member A1: ALDH9A1 (124509924); aldehyde dehydrogenase family 7 member A1: ALDH7A1 (124515272).
  Acetaldehyde <=> Acetate. Acetaldehyde + NADP+ + H2O <=> Acetate + NADPH + H+ (R00711, EC 1.2.1.5). Catalysed by aldehyde dehydrogenase (NAD(P)+): ALDH3B1 (124504818), 124505161, ALDH3A1 (124519693).
  Ethylene oxide <=> Ethylene glycol. Ethylene oxide + H2O <=> Ethylene glycol (R05842, EC 3.3.2.10). Catalysed by soluble epoxide hydrolase / lipid-phosphate phosphatase: EPHX2 (124520826).
  Glycolate <=> Glyoxylate. Glycolate + NADP+ <=> Glyoxylate + NADPH + H+ (R00465, EC 1.1.1.79). Catalysed by glyoxylate/hydroxypyruvate reductase: GRHPR.
  Glycolate <=> Glyoxylate. Glycolate + Oxygen <=> Glyoxylate + Hydrogen peroxide (R00475, EC 1.1.3.15). Catalysed by (S)-2-hydroxy-acid oxidase: HAO1 (124504180), HAO2 (124516581).
  Succinate <=> Succinyl-CoA. ITP + Succinate + CoA <=> IDP + Orthophosphate + Succinyl-CoA (R00727, EC 6.2.1.4). Catalysed by succinyl-CoA synthetase alpha subunit: SUCLG1 (124503529); succinyl-CoA synthetase beta subunit: SUCLA2 (124512305), SUCLG2 (124522943).
  Fumarate + Acetoacetate <=> 4-Fumarylacetoacetate. Acetoacetate + Fumarate <=> 4-Fumarylacetoacetate + H2O (R01364, EC 3.7.1.2). Catalysed by fumarylacetoacetase: FAH (124517209).
  Pyruvate <=> Phosphoenolpyruvate. ATP + Pyruvate <=> ADP + Phosphoenolpyruvate (R00200, EC 2.7.1.40). Catalysed by pyruvate kinase: PKM (124508427).
  Pyruvate <=> Acetyl-CoA. Pyruvate + CoA + NAD+ <=> Acetyl-CoA + CO2 + NADH + H+ (R00209, EC 1.2.1.104). Catalysed by pyruvate dehydrogenase E1 component subunit alpha: PDHA1 (124509400), PDHA2 (124521338); pyruvate dehydrogenase E1 component subunit beta: 124513865, PDHB (124522839); dihydrolipoyl dehydrogenase: DLD (124524349); pyruvate dehydrogenase E2 component (dihydrolipoyllysine-residue acetyltransferase): DLAT (124505613).
  Succinate semialdehyde <=> Succinate. Succinate semialdehyde + NAD+ + H2O <=> Succinate + NADH + H+ (R00713, EC 1.2.1.24). Catalysed by succinate-semialdehyde dehydrogenase: ALDH5A1 (124528759).
  Oxaloacetate <=> Phosphoenolpyruvate. GTP + Oxaloacetate <=> GDP + Phosphoenolpyruvate + CO2 (R00431, EC 4.1.1.32). Catalysed by phosphoenolpyruvate carboxykinase (GTP): PCK1 (124504096), PCK2 (124508838).
